Generated by homology with MetaCyc database (JunGeng/Microbiota-D3): purine nucleobases degradation I (anaerobic)
Organism: Oribacterium sinus F0268
5 reactions and 8 genes.

reaction | equation | compartment | EC | gene rule | PMID
GUANINE-DEAMINASE-RXN: guanine deaminase | guanine + H+ + H2O → ammonium + xanthine | system | 3.5.4.3 | WP_007156818.1 | -
RXN0-901: xanthine:NAD+ oxidoreductase;xanthine dehydrogenase | NAD+ + H2O + xanthine ⇌ NADH + H+ + urate | system | 1.17.1.4 | WP_007157739.1 or WP_007157740.1 or WP_040649404.1 | -
RXN-7566: glycine reductase | glycine + H+ + phosphate + Red-Thioredoxin → acetyl phosphate + ammonium + Ox-Thioredoxin + H2O | system | 1.21.4.2 | WP_007157941.1 or WP_007157942.1 or WP_083793715.1 | -
RXN-7682: hypoxanthine hydroxylase;hypoxanthine dehydrogenase | hypoxanthine + NAD+ + H2O → NADH + H+ + xanthine | system | 1.17.1.4 | WP_007157739.1 or WP_007157740.1 or WP_040649404.1 | -
METHENYLTHFCYCLOHYDRO-RXN: methenyl tetrahydrofolate cyclohydrolase;methenyltetrahydrofolate cyclohydrolase;5,10-methenyltetrahydrofolate 5-hydrolase (decyclizing);5,10-methenyl-tetrahydropteroyl-[gamma-Glu] 5-hydrolase (decyclizing) | 5-10-METHENYL-THF-GLU-N + H2O ⇌ FORMYL-THF-GLU-N + H+ | system | 3.5.4.9 | WP_007157845.1 | -